One subsystem of AGORA2 Escherichia coli P0304777 13, a genome-scale metabolic model of Escherichia coli P0304777 13, version 2.01: 4 reactions and 3 genes.

reaction | equation | compartment | EC | gene rule | PMID
Dimethylallyltranstransferase | Dimethylallyl diphosphate + Isopentenyl diphosphate → Geranyl diphosphate + Diphosphate | cytosol | 2.5.1.1 | unknown genes and ECP030477713_RS17510 and ECP030477713_RS02170 | -
Geranyltranstransferase | Geranyl diphosphate + Isopentenyl diphosphate → Farnesyl diphosphate + Diphosphate | cytosol | 2.5.1.10 | ECP030477713_RS17510 and unknown gene and ECP030477713_RS02170 and unknown gene | -
Farnesyltranstransferase | Farnesyl diphosphate + Isopentenyl diphosphate → 2-trans,6-trans,10-trans-geranylgeranyl diphosphate(3-) + Diphosphate | cytosol | 2.5.1.29 | ECP030477713_RS17510 | -
Farnesyltranstransferase (Trans, Trans, Cis-Geranylgeranyl Diphosphate-Generating) | Farnesyl diphosphate + Isopentenyl diphosphate → Diphosphate + trans,trans,cis-Geranylgeranyl diphosphate | cytosol | 2.5.1.- | ECP030477713_RS00880 | -

Genes: ECP030477713_RS17510, ECP030477713_RS02170, ECP030477713_RS00880

Subsystem: Cholesterol metabolism